One subsystem of filtered-Reactions.tbl (DriesClose/Validation-PaRMMoSaHN), a genome-scale metabolic model of an organism or community that the file does not name: 6 reactions and 5 genes.

1. meso-2,6-diaminoheptanedioate carboxy-lyase (L-lysine-forming), EC 4.1.1.20
   H+ + meso-2,6-Diaminopimelate → CO2 + L-Lysine  (cytosol)
   Genes: MAHDIM_07315

2. ATP:L-aspartate 4-phosphotransferase, EC 2.7.2.4
   ATP + L-Aspartate ⇌ ADP + 4-Phospho-L-aspartate  (cytosol)
   Genes: MAHDIM_04450

3. L-Aspartate-4-semialdehyde:NADP+ oxidoreductase (phosphorylating), EC 1.2.1.11
   Phosphate + NADP + L-Aspartate4-semialdehyde ⇌ H+ + NADPH + 4-Phospho-L-aspartate  (cytosol)
   Genes: MAHDIM_09135

4. L-Aspartate-4-semialdehyde hydro-lyase (adding pyruvate and cyclizing), EC 4.3.3.7, 4.2.1.52
   Pyruvate + L-Aspartate4-semialdehyde → H2O + H+ + (2S,4S)-4-Hydroxy-2,3,4,5-tetrahydrodipicolinate  (cytosol)
   Genes: MAHDIM_09125

5. 2,3,4,5-Tetrahydrodipicolinate:NAD+ oxidoreductase, EC 1.17.1.8, 1.3.1.26
   H+ + NADH + (2S,4S)-4-Hydroxy-2,3,4,5-tetrahydrodipicolinate → H2O + NAD + tetrahydrodipicolinate  (cytosol)
   Genes: MAHDIM_08460

6. 2,3,4,5-Tetrahydrodipicolinate:NADP+ oxidoreductase, EC 1.17.1.8, 1.3.1.26
   H+ + NADPH + (2S,4S)-4-Hydroxy-2,3,4,5-tetrahydrodipicolinate → H2O + NADP + tetrahydrodipicolinate  (cytosol)
   Genes: MAHDIM_08460

Genes: MAHDIM_07315, MAHDIM_04450, MAHDIM_09135, MAHDIM_09125, MAHDIM_08460

Subsystem: L-lysine biosynthesis III